NT5008 (franciscozorrilla/melanie_screen_GEMs): genome-scale metabolic model of an organism or community that the file does not name
File NT5008.xml in the GitHub repository franciscozorrilla/melanie_screen_GEMs.
Description: This model was built with CarveMe version 1.4.1

The model has 1533 reactions, 1067 metabolites and 678 genes. Metabolites by compartment: cytosol 738, extracellular space 169, periplasm 160.
The model file names no subsystems; reactions are grouped by the subsystem or pathway that their identifiers have in BiGG, VMH, KEGG or MetaCyc, so a group may be only a fragment of its pathway.

Subsystems (reactions, genes):
- Exchange and demand reactions: 171, 0
- Transport, Inner Membrane: 126, 78
- Transport: 116, 135
- Glycerophospholipid metabolism: 115, 13
- Cofactor and Prosthetic Group Biosynthesis: 107, 61
- Nucleotide Salvage Pathway: 106, 54
- Cell Envelope Biosynthesis: 106, 39
- Alternate Carbon Metabolism: 95, 77
- Transport, Outer Membrane Porin: 51, 0
- Transport, extracellular: 36, 19
- Inorganic Ion Transport and Metabolism: 32, 30
- Arginine and proline metabolism: 28, 22
- Purine and Pyrimidine Biosynthesis: 23, 24
- Tyrosine, Tryptophan, and Phenylalanine Metabolism: 20, 19
- Glycolysis / Gluconeogenesis: 18, 24
- Membrane Lipid Metabolism: 15, 11
- Valine, leucine, and isoleucine metabolism: 15, 13
- Reactions with no subsystem: 15, 13
- Lipopolysaccharide Biosynthesis / Recycling: 15, 5
- Methionine Metabolism: 14, 12
- Fatty acid synthesis: 13, 6
- Folate Metabolism: 12, 8
- Threonine and Lysine Metabolism: 12, 16
- Cysteine Metabolism: 11, 10
- Murein Recycling: 10, 7
- Pyruvate metabolism: 10, 14
- Citric Acid Cycle: 10, 11
- Histidine metabolism: 10, 13
- Pentose phosphate pathway: 9, 7
- Oxidative Phosphorylation: 8, 10
- Energy Metabolism: 8, 7
- Transport, Outer Membrane: 7, 0
- Alanine and Aspartate Metabolism: 7, 10
- Amino Acid Metabolism: 7, 6
- Fatty Acid Metabolism: 7, 0
- Phosphate and sulfur: 7, 1
- Glycine and Serine Metabolism: 7, 9
- Murein Biosynthesis: 7, 3
- Aromatic Compound degradation: 6, 5
- Carbohydrates and related molecules: 6, 3
- Nitrogen metabolism: 6, 5
- Nucleotides and nucleic acids: 5, 2
- Aromatic Compounds Degradation, B Ketoadipate pathway: 5, 2
- Methylglyoxal Metabolism: 5, 5
- Glutamate metabolism: 5, 10
- NAD Metabolism: 5, 4
- 4 hydroxyphenylacetate catabolism: 4, 1
- Nucleotide Metabolism: 4, 4
- Nucleotides: 4, 2
- Xylan Metabolism: 4, 2
- Anaplerotic Reactions: 4, 2
- Amino acids and related molecules: 4, 2
- Tyrosine metabolism: 3, 1
- ATP-driven transport: 3, 7
- Butanoate metabolism: 3, 1
- Vitamins and Cofactor Biosynthesis: 3, 3
- Pyrimidine metabolism: 3, 2
- Fatty acid activation: 3, 1
- Glycine, serine, alanine, and threonine metabolism: 3, 3
- Central Metabolism: 3, 3
- PHAs Metabolism: 2, 0
- Glycerolipid metabolism: 2, 3
- Tryptophan metabolism: 2, 4
- Starch and sucrose metabolism: 2, 3
- Other Amino Acid Metabolism: 2, 1
- Folate biosynthesis: 2, 0
- Polyprenyl Metabolism: 2, 1
- Glucan Metabolism: 2, 3
- Glyoxylate Metabolism: 2, 2
- Nitrite metabolism: 2, 2
- Laminarine Metabolism: 2, 3
- Biomass and maintenance functions: 2, 3
- Sulfur metabolism: 2, 1
- Pyruvate Met: 1, 1
- IMP Biosynthesis: 1, 1
- 1 2 Propanediol Catabolism: 1, 1
- beta-Alanine metabolism: 1, 0
- Glycine, serine and threonine metabolism: 1, 0
- Cellulose Metabolism: 1, 0
- Alternate Carbon and Nitrogen source, Amines and Polyamines Metabolism: 1, 1
- Fatty Acid Degradation: 1, 1
- Methane metabolism: 1, 1
- Membrane bioenergetics: 1, 0
- Galactose metabolism: 1, 1
- Glyoxylate and dicarboxylate metabolism: 1, 0
- Hydrogen production: 1, 1
- Lipids: 1, 5
- Fatty acid elongation: 1, 4
- Photosynthesis: 1, 2
- Nicotinate and nicotinamide metabolism: 1, 1
- Nitrate Reduction Pathway: 1, 0
- ORN transport: 1, 2
- TCA cycle: 1, 2
- Respiration: 1, 1
- Vitamin B6 metabolism: 1, 1
- Raffinose Metabolism: 1, 1
- Fructose and mannose metabolism: 1, 0
- Secondary transporters: 1, 1
- Cofactor Metabolism: 1, 1
- SUCC transport: 1, 1
- Cofactor and Prosthetic Group Metabolism: 1, 3
- Aminosugar metabolism: 1, 1
- Phenylalanine, tyrosine and tryptophan biosynthesis: 1, 0

Biomass reaction Biomass reaction: 0.000215957 10-Formyltetrahydrofolate + 0.497466 L-Alanine + 0.000215957 S-Adenosyl-L-methionine + 0.286451 L-Arginine + 0.233442 L-Asparagine + 0.233442 L-Aspartate + 52.4155 ATP + 0.00504062 Calcium + 0.00504062 Chloride + 0.000557809 Coenzyme A + 9.68419e-05 Co2+ + 0.129292 CTP + 0.000686609 Cu2+ + 0.0886878 L-Cysteine + 0.0253397 DATP + 0.0261638 DCTP + 0.0261638 DGTP + 0.0253397 DTTP + 0.000215957 Flavin adenine dinucleotide oxidized + 0.00650293 Fe2+ + 0.00756142 Fe3+ + 0.254849 L-Glutamine + 0.254849 L-Glutamate + 0.59329 Glycine + 0.208303 GTP + 47.0666 H2O + 0.0917461 L-Histidine + 0.281354 L-Isoleucine + 0.189029 Potassium + 0.436303 L-Leucine + 0.332324 L-Lysine + 0.148832 L-Methionine + 0.00840103 Magnesium + 0.000215957 5,10-Methylenetetrahydrofolate + 0.000669178 Mn2+ + 9.68419e-05 Menaquinol 8 + 0.00177318 Nicotinamide adenine dinucleotide + 0.000432883 Nicotinamide adenine dinucleotide phosphate + 0.179414 L-Phenylalanine + 0.214074 L-Proline + 0.000215957 Pyridoxal 5'-phosphate + 0.000215957 Riboflavin + 0.208977 L-Serine + 0.004201 Sulfate + 0.000215957 5,6,7,8-Tetrahydrofolate + 0.000215957 Thiamine diphosphate + 0.245675 L-Threonine + 0.0550478 L-Tryptophan + 0.133541 L-Tyrosine + 0.0968419 Undecaprenyl-diphospho-N-acetylmuramoyl-(N-acetylglucosamine)-L-ala-D-glu-meso-2,6-diaminopimeloyl-D-ala-D-ala + 0.139553 UTP + 0.409798 L-Valine + 0.000330231 Zinc => 52.2462 ADP + 52.2462 H+ + 52.242 Phosphate + 0.749462 Diphosphate